# beta-Alanine Metabolism (SMP0427206)

Organism: Neisseria meningitidis Z2491
Category: Metabolite Pathway / Metabolic
Propagated by homology from SMP0000915

## Summary
Beta-Alanine metabolism starts as a product of aspartate metabolism. Aspartate is decarboxylated by aspartate 1-decarboxylase, releasing carbon dioxide and beta-alanine. Beta-Alanine is then metabolized through a pantothenate synthease resulting in pantothenic acid. Pantothenic acid then undergoes phosphorylation through an ATP-driven pantothenate kinase, resulting in D-4-phosphopantothenate. Pantothenate, vitamin B5, is a precursor for synthesis of 4'-phosphopantetheine moiety of coenzyme A and acyl carrier protein. Plants and microorganisms can synthesize pantothenate de novo, but animals must obtain it from diet. Enzymes of beta-alanine metabolism are targets for anti-microbial drugs.